Pyruvate metabolism in Comamonas kerstersii (metagenomic species pangenome msp_1205)
Subsystem of Gut microbiome atlas model msp_1205, a genome-scale metabolic model of Comamonas kerstersii (metagenomic species pangenome msp_1205). It holds 17 reactions.
The model file names no subsystems; reactions are grouped by the subsystem or pathway that their identifiers have in BiGG, VMH, KEGG or MetaCyc, so a group may be only a fragment of its pathway.

- 2 Cytochrome c3+ + L-Lactate -> Pyruvate + 2 H+ + 2 Cytochrome c2+ in the cytosol. (S)-Lactate:ferricytochrome-c 2-oxidoreductase (EC 1.1.2.3), no gene assigned.
- H2O + ATP + Pyruvate -> Phosphate + AMP + Phosphoenolpyruvate + H+ in the cytosol. ATP:pyruvate,water phosphotransferase (EC 2.7.9.2), no gene assigned.
- H2O + CO2 + Phosphoenolpyruvate -> Phosphate + Oxaloacetate + 2 H+ in the cytosol. Orthophosphate:oxaloacetate carboxyl-lyase (phosphorylating) (EC 4.1.1.31), no gene assigned.
- Oxaloacetate + H+ -> CO2 + Pyruvate in the cytosol. Oxaloacetate carboxy-lyase (EC 4.1.1.3), no gene assigned.
- CoA + Pyruvate -> Acetyl-CoA + Formate in the cytosol. Acetyl-CoA:formate C-acetyltransferase (EC 2.3.1.54), no gene assigned.
- H2O + Acetyl-CoA -> CoA + Acetate + H+ in the cytosol. Acetyl-CoA hydrolase (EC 3.1.2.1), no gene assigned.
- CO2 + Acetate + 2 H+ + Ferrocytochrome b1 -> H2O + Pyruvate + Ferricytochrome b1 in the cytosol. Pyruvate:ferricytochrome-b1 oxidoreductase (EC 1.2.2.2), no gene assigned.
- NAD + L-Malate <-> NADH + CO2 + Pyruvate in the cytosol. (S)-Malate:NADP+ oxidoreductase(oxaloacetate-decarboxylating) (EC 1.1.1.38, 1.1.1.39, 1.1.1.40, 4.1.1.3), no gene assigned.
- NADP + L-Malate <-> NADPH + CO2 + Pyruvate in the cytosol. (S)-Malate:NADP+ oxidoreductase(oxaloacetate-decarboxylating) (EC 1.1.1.38, 1.1.1.39, 1.1.1.40, 4.1.1.3), no gene assigned.
- H2O + Acetyl-CoA + Glyoxalate -> CoA + H+ + L-Malate in the cytosol. L-Malate glyoxylate-lyase (CoA-acetylating) (EC 2.3.3.9, 4.1.3.2), no gene assigned.
- FAD + L-Malate <-> Oxaloacetate + FADH2 in the cytosol. (S)-Malate:(acceptor) oxidoreductase (EC 1.1.99.16), no gene assigned.
- Phosphoenolpyruvate + NDP -> Pyruvate + NTP in the cytosol. NTP:pyruvate O2-phosphotransferase (EC 2.7.1.40), no gene assigned.
- CoA + Acetyl adenylate -> AMP + Acetyl-CoA in the cytosol. Acetyl adenylate:CoA ligase (AMP-forming) (EC 6.2.1.1), no gene assigned.
- PPi + Acetyl adenylate -> ATP + Acetate + H+ in the cytosol. Acetate:CoA ligase (AMP-forming) (EC 6.2.1.1), no gene assigned.
- H2O + (R)-S-Lactoylglutathione -> GSH + H+ + D-Lactate in the cytosol. S-(2-Hydroxyacyl)glutathione hydrolase (EC 3.1.2.6), no gene assigned.
- 2 Cytochrome c3+ + D-Lactate -> Pyruvate + 2 H+ + 2 Cytochrome c2+ in the cytosol. (R)-Lactate:ferricytochrome-c 2-oxidoreductase (EC 1.1.2.4, 1.1.2.5), no gene assigned.
- (R)-S-Lactoylglutathione -> GSH + 2-Oxopropanal in the cytosol. (R)-S-Lactoylglutathione methylglyoxal-lyase (isomerizing) (EC 4.4.1.5), no gene assigned.